EMBL GEMs Photobacterium damselae subsp damselae KC Na 1: Lysine metabolism
Organism: Photobacterium damselae subsp damselae KC Na 1
6 reactions and 3 genes.
The model file names no subsystems; reactions are grouped by the subsystem or pathway that their identifiers have in BiGG, VMH, KEGG or MetaCyc, so a group may be only a fragment of its pathway.

reaction | equation | compartment | EC | gene rule | PMID
Lysine oxygenase | L-Lysine + O2 → CO2 + H+ + H2O + 5-Aminopentanamide | cytosol | 1.13.12.2 | - | -
APENTAMAH | H2O + 5-Aminopentanamide → 5-Aminopentanoate + Ammonia | cytosol | 3.5.1.30 | - | -
5-aminopentanoate:2-oxoglutarate aminotransferase | 2-Oxoglutarate + 5-Aminopentanoate ⇌ L-Glutamate + 5-Oxopentanoate | cytosol | 2.6.1.48 | - | -
Glutarate-semialdehyde:NAD+ oxidoreductase | H2O + Nicotinamide adenine dinucleotide + 5-Oxopentanoate → 2 H+ + Nicotinamide adenine dinucleotide - reduced + Glutarate | cytosol | 1.2.1.20 | WP_086367150.1 or WP_086367752.1 | -
Glutaryl-CoA synthetase | ATP + Coenzyme A + Glutarate → ADP + Phosphate + Glutaryl-CoA | cytosol | 6.2.1.6 | WP_069530385.1 | -
Glutaryl-CoA dehydrogenase (citosol) | Flavin adenine dinucleotide oxidized + H+ + Glutaryl-CoA → Crotonoyl-CoA + CO2 + Flavin adenine dinucleotide reduced | cytosol | 1.3.99.7 | - | -